One subsystem of Path2Models BMID000000141784, a genome-scale metabolic model of Legionella pneumophila subsp. pneumophila ATCC 43290: 18 reactions and 14 genes.
The model assigns no subsystems; reactions are grouped by the KEGG pathway of their KEGG reaction, so a group may be only a fragment of its pathway. Arrows are two-way because the pipeline did not curate directions.

1. D-fructose-1,6-bisphosphate D-glyceraldehyde-3-phosphate-lyase (glycerone-phosphate-forming), EC 4.1.2.13
   D-fructofuranose 1,6-bisphosphate(4-) ⇌ D-glyceraldehyde 3-phosphate + glycerone phosphate  (intracellular)
   Genes: lp12_0473
   KEGG R01068, R01070

2. 2-dehydro-3-deoxy-D-gluconate-6-phosphate D-glyceraldehyde-3-phosphate-lyase, EC 4.1.2.-, 4.1.2.14
   pyruvate + D-glyceraldehyde 3-phosphate ⇌ 2-dehydro-3-deoxy-6-phosphonato-D-gluconate(3-)  (intracellular)
   Genes: lp12_0423
   KEGG R05605

3. 6-Phospho-D-gluconate hydro-lyase(2-dehydro-3-deoxy-6-phospho-D-gluconate-forming), EC 4.2.1.12
   H2O + 2-dehydro-3-deoxy-6-phosphonato-D-gluconate(3-) ⇌ 6-phosphonatooxy-D-gluconate  (intracellular)
   Genes: lp12_0421
   KEGG R02036

4. 6-Phospho-D-glucono-1,5-lactone lactonohydrolase, EC 3.1.1.31
   H2O + 6-O-phosphono-D-glucono-1,5-lactone ⇌ H(+) + 6-phosphonatooxy-D-gluconate  (intracellular)
   Genes: lp12_0420
   KEGG R02035

5. 2-deoxy-D-ribose-5-phosphate acetaldehyde-lyase (D-glyceraldehyde-3-phosphate-forming), EC 4.1.2.4
   D-glyceraldehyde 3-phosphate + acetaldehyde ⇌ 2-deoxy-D-ribofuranose 5-phosphate(2-)  (intracellular)
   Genes: lp12_1371
   KEGG R01066

6. 2-deoxy-D-ribose 1-phosphate 1,5-phosphomutase, EC 5.4.2.7
   2-deoxy-alpha-D-ribose 1-phosphate(2-) ⇌ 2-deoxy-D-ribofuranose 5-phosphate(2-)  (intracellular)
   Genes: lp12_0647
   KEGG R02749

7. Sedoheptulose-7-phosphate:D-glyceraldehyde-3-phosphate glycolaldehyde transferase, EC 2.2.1.1
   sedoheptulose 7-phosphate(2-) + D-glyceraldehyde 3-phosphate ⇌ D-xylulose 5-phosphate(2-) + D-ribose 5-phosphate  (intracellular)
   Genes: lp12_0140
   KEGG R01641

8. ATP:D-ribose-5-phosphate diphosphotransferase, EC 2.7.6.1
   H(+) + AMP + 5-phosphoribosyl diphosphate ⇌ ATP + D-ribose 5-phosphate  (intracellular)
   Genes: lp12_0548
   KEGG R01049

9. D-Ribose 1,5-phosphomutase, EC 5.4.2.2, 5.4.2.7
   alpha-D-ribose 1-phosphate(2-) ⇌ D-ribose 5-phosphate  (intracellular)
   Genes: lp12_0647 or lp12_2478
   KEGG R01057

10. D-ribose-5-phosphate aldose-ketose-isomerase, EC 5.3.1.20, 5.3.1.6
   D-ribulose 5-phosphate(2-) ⇌ D-ribose 5-phosphate  (intracellular)
   Genes: lp12_0095
   KEGG R01056

11. D-Ribulose-5-phosphate 3-epimerase, EC 5.1.3.1
   D-xylulose 5-phosphate(2-) ⇌ D-ribulose 5-phosphate(2-)  (intracellular)
   Genes: lp12_0672
   KEGG R01529

12. D-Fructose 6-phosphate:D-glyceraldehyde-3-phosphate glycolaldehyde transferase, EC 2.2.1.1
   D-xylulose 5-phosphate(2-) + D-erythrose 4-phosphate(2-) ⇌ D-glyceraldehyde 3-phosphate + beta-D-fructofuranose 6-phosphate(2-)  (intracellular)
   Genes: lp12_0140
   KEGG R01067, R01830

13. ATP:D-fructose-6-phosphate 1-phosphotransferase, EC 2.7.1.11
   H(+) + D-fructofuranose 1,6-bisphosphate(4-) + ADP ⇌ ATP + beta-D-fructofuranose 6-phosphate(2-)  (intracellular)
   Genes: lp12_1852
   KEGG R00756, R04779

14. alpha-D-Glucose 6-phosphate ketol-isomerase, EC 5.3.1.9
   beta-D-fructofuranose 6-phosphate(2-) ⇌ alpha-D-glucose 6-phosphate(2-)  (intracellular)
   Genes: lp12_0773
   KEGG R02740

15. alpha-D-Glucose 6-phosphate ketol-isomerase, EC 5.1.3.15, 5.3.1.9
   alpha-D-glucose 6-phosphate(2-) ⇌ beta-D-glucose 6-phosphate(2-)  (intracellular)
   Genes: lp12_0773
   KEGG R02739

16. D-glucose-6-phosphate:NADP+ 1-oxidoreductase, EC 1.1.1.49
   H(+) + 6-O-phosphono-D-glucono-1,5-lactone + NADPH ⇌ NADP(+) + beta-D-glucose 6-phosphate(2-)  (intracellular)
   Genes: lp12_0419
   KEGG R00835, R02736

17. D-Fructose-1,6-bisphosphate 1-phosphohydrolase, EC 3.1.3.11
   H2O + D-fructofuranose 1,6-bisphosphate(4-) ⇌ beta-D-fructofuranose 6-phosphate(2-) + phosphate  (intracellular)
   Genes: lp12_1852
   KEGG R00762, R04780

18. ADP:D-fructose-6-phosphate 1-phosphotransferase, EC 2.7.1.146
   H(+) + AMP + D-fructofuranose 1,6-bisphosphate(4-) ⇌ ADP + beta-D-fructofuranose 6-phosphate(2-)  (intracellular)
   Genes: lp12_1852
   KEGG R05805, R09084

Subsystem: Pentose phosphate pathway